1127699.140 (emmamglass/ProbioticsAndWomensHealth): Lipopolysaccharide biosynthesis
Organism: Hoylesella saccharolytica F0055
17 reactions and 19 genes.
The model file names no subsystems; reactions are grouped by the subsystem or pathway that their identifiers have in BiGG, VMH, KEGG or MetaCyc, so a group may be only a fragment of its pathway.
Identifiers like bxy:BXY_26110 are KEGG genes, often of other species, which seem to stand in for this genome's matching genes.

- Sedoheptulose7-phosphate ⇌ D-Glycero-D-manno-heptose7-phosphate in the cytosol. sedoheptulose 7-phosphate isomerase (EC 5.3.1.28), encoded by bxy:BXY_26110.
- ATP + D-Glycero-D-manno-heptose7-phosphate ⇌ D-Glycero-D-manno-heptose1-7-bisphosphate + ADP + H+ in the cytosol. D-glycero-D-manno-heptose 7-phosphate kinase (EC 2.7.1.167), encoded by bhl:Bache_2115.
- Sedoheptulose7-phosphate ⇌ (5R)-5-[(1R)-1-hydroxy-2-(phosphonatooxy)ethyl]-alpha-D-lyxopyranose in the cytosol. D-glycero-alpha-D-manno-heptose 7-phosphate aldose-ketose-isomerase (EC 5.3.1.28), encoded by bxy:BXY_26110.
- D-Glycero-D-manno-heptose1-phosphate + ATP → ADP-D-glycero-D-manno-heptose + PPi in the cytosol. D-glycero-D-manno-hepose 1-phosphate adenyltransferase (EC 2.7.7.70), encoded by bhl:Bache_2115.
- D-Arabinose5-phosphate + H2O + Phosphoenolpyruvate → Phosphate + 3-Deoxy-D-manno-octulosonate8-phosphate in the cytosol. 2-Dehydro-3-deoxy-D-octonate-8-phosphate (EC 2.5.1.55, 4.1.2.16), encoded by pje:CRM71_03500.
- 3-Deoxy-D-manno-octulosonate8-phosphate + H2O → KDO + Phosphate in the cytosol. 3-Deoxy-Manno-Octulosonate-8-Phosphatase (EC 3.1.3.45), encoded by poc:NCTC13071_01567.
- CTP + KDO → CMP-KDO + PPi + H+ in the cytosol. CTP:3-deoxy-D-manno-octulosonate cytidylyltransferase (EC 2.7.7.38), encoded by peo:AS203_05925 or lyj:FKV23_08795.
- CMP-KDO + KDO-lipid IV(A) ⇌ kdo2-lipid iva + CMP + H+ in the cytosol. Cmp-3-Deoxy-D-Manno-Oct-2-Ulosonate:(Kdo)-Lipid Iva 3-Deoxy-D-Manno-Oct-2-Ulosonate Transferase (EC 2.4.99.13), encoded by hor:Hore_18890 or peo:AS203_11215.
- kdo2-lipid iva + Dodecanoyl-ACP ⇌ Lauroyl-KDO2-lipid IV(A) + ACP in the cytosol. LAUROYLACYLTRAN-RXN (EC 2.3.1.-, 2.3.1.241), encoded by gsu:GSU0243 or pmz:HMPREF0659_A6393.
- kdo2-lipid a + ACP ⇌ Lauroyl-KDO2-lipid IV(A) + Myristoyl-ACP in the cytosol. Endotoxin Synthesis (myristoyl transferase) (EC 2.3.1.-), encoded by btrh:F543_17070.
- UDP-N-acetylglucosamine + H+ + HMA ⇌ UDP-3-O-(beta-hydroxymyristoyl)-N-acetylglucosamine + ACP in the cytosol. (R)-3-Hydroxytetradecanoly-[Acyl-Carrier-Protein]:Udp-N-Acetyl-Glucosamine 3-O-(3-Hydroxytetradecanoyl)Transferase (EC 2.3.1.129), encoded by poc:NCTC13071_02408 or pdt:Prede_0554.
- UDP-3-O-(beta-hydroxymyristoyl)-N-acetylglucosamine + H2O ⇌ Acetate + UDP-3-O-(beta-hydroxymyristoyl)-D-glucosamine in the cytosol. LpxC deacetylase (EC 3.5.1.108), encoded by peo:AS203_05210.
- UDP-2,3-bis(3-hydroxytetradecanoyl)glucosamine + ACP ⇌ UDP-3-O-(beta-hydroxymyristoyl)-D-glucosamine + HMA in the cytosol. (3R)-3-Hydroxymyristoyl-[Acyl-Carrier Protein]:Udp-3-O-[(3R)-3-Hydroxymyristoyl]-Alpha-D-Glucosamine N-Acetyltransferase (EC 2.3.1.191), encoded by pro:HMPREF0669_00494.
- Lipid IV(A) + CMP-KDO ⇌ KDO-lipid IV(A) + CMP + H+ in the cytosol. Cmp-3-Deoxy-D-Manno-Oct-2-Ulosonate:Lipid Iva 3-Deoxy-D-Manno-Oct-2-Ulosonate Transferase (EC 2.4.99.12), encoded by hor:Hore_18890 or peo:AS203_11215.
- H2O + UDP-2,3-bis(3-hydroxytetradecanoyl)glucosamine → 2 H+ + UMP + Lipid X in the cytosol. Udp-2,3-Diacylglucosamine Pyrophosphatase (EC 3.6.1.54), encoded by peo:AS203_01225.
- UDP-2,3-bis(3-hydroxytetradecanoyl)glucosamine + Lipid X ⇌ Lipid A disaccharide + UDP in the cytosol. Udp-2,3-Bis(3-Hydroxytetradecanoyl)Glucosamine:2,3-Bis-(3-Hydroxytetradecanoyl)-Alpha-D-Glucosaminyl-1-Phosphate 2,3-Bis(3-Hydroxytetradecanoyl)-Glucosaminyltransferase (EC 2.4.1.182), encoded by peo:AS203_01945 or bacc:BRDCF_p905.
- ATP + Lipid A disaccharide ⇌ ADP + H+ + Lipid IV(A) in the cytosol. Lipid-A 4'-Kinase (EC 2.7.1.130), encoded by peo:AS203_02080.

Genes: hor:Hore_18890, peo:AS203_11215, bxy:BXY_26110, peo:AS203_05210, gsu:GSU0243, pmz:HMPREF0659_A6393, btrh:F543_17070, peo:AS203_01945, bacc:BRDCF_p905, bhl:Bache_2115, poc:NCTC13071_01567, peo:AS203_05925, lyj:FKV23_08795, poc:NCTC13071_02408, pdt:Prede_0554, pje:CRM71_03500, peo:AS203_01225, peo:AS203_02080, pro:HMPREF0669_00494